Phenylalanine metabolism in Escherichia coli KTE67
Subsystem of AGORA2 Escherichia coli KTE67, a genome-scale metabolic model of Escherichia coli KTE67, version 2.01. It holds 20 reactions and 28 genes.

reaction | equation | compartment | EC | gene rule | PMID
DDPA: 3-deoxy-D-arabino-heptulosonate 7-phosphate synthetase | D-Erythrose 4-phosphate + H2O + Phosphoenolpyruvate → 2-Dehydro-3-deoxy-D-arabino-heptonate 7-phosphate + phosphate | cytosol | 4.1.2.15 | (A1U7_RS03950 or A1U7_RS10410 or A1U7_RS05720 or A1U7_RS15080) and unknown genes | -
DHQS: 3-dehydroquinate synthase | 2-Dehydro-3-deoxy-D-arabino-heptonate 7-phosphate → 3-Dehydroquinate + phosphate | cytosol | 4.2.3.4 | WP_000439850.1 or A1U7_RS01145 | -
DHQTi: 3-dehydroquinate dehydratase, irreversible | 3-Dehydroquinate → 3-Dehydroshikimate + H2O | cytosol | 4.2.1.10 | A1U7_RS10470 | -
SHK3Dr: shikimate dehydrogenase | 3-Dehydroshikimate + H+ + NADPH ⇌ NADP+ + Shikimate | cytosol | 1.1.1.25 | A1U7_RS01660 or A1U7_RS10475 or WP_000451246.1 or WP_000383469.1 | -
SHK3OR: shikimate:NAD+ 3-oxidoreductase | NAD+ + Shikimate ⇌ 3-Dehydroshikimate + H+ + NADH | cytosol | - | WP_000383469.1 | -
SHKK: shikimate kinase | ATP + Shikimate → ADP + H+ + Shikimate 5-phosphate | cytosol | 2.7.1.71 | 1182674.3.4568_1.peg | -
PSCVT: 3-phosphoshikimate 1-carboxyvinyltransferase | Phosphoenolpyruvate + Shikimate 5-phosphate ⇌ 5-O-(1-Carboxyvinyl)-3-phosphoshikimate + phosphate | cytosol | 2.5.1.19 | 1182674.3.1760_6.peg | -
CHORS: chorismate synthase | 5-O-(1-Carboxyvinyl)-3-phosphoshikimate → chorismate + phosphate | cytosol | 4.2.3.5 | 1182674.3.3352.peg | -
CHORM: chorismate mutase | chorismate → Prephenate | cytosol | 5.4.99.5 | 1182674.3.1365_10.peg or 1182674.3.3580_10_13.peg or 1182674.3.3581_10_23.peg | -
LAGAT: L-arogenate aminotransferase | L-Arogenate + 2-Oxoglutarate ⇌ L-glutamate + Prephenate | cytosol | - | WP_032140966.1 or A1U7_RS02605 | -
PHETA1: Phenylalanine Transaminase | 2-Oxoglutarate + L-phenylalanine ⇌ L-glutamate + keto-phenylpyruvate | cytosol | 2.6.1.1, 2.6.1.42, 2.6.1.5, 2.6.1.57, 2.6.1.58, 2.6.1.9 | 1182674.3.1780_21.peg or 1182674.3.1874_21.peg or 1182674.3.2991_20.peg or 1182674.3.3618_21.peg or 1182674.3.4014_21.peg or 1182674.3.499_16.peg | -
PPOR: Phenylpyruvate:Oxygen Oxidoreductase (Hydroxylating, Decarboxylating) | O2 + keto-phenylpyruvate → 2-Hydroxyphenylacetate + CO2 | cytosol | 1.13.11.27 | A1U7_RS19355 or A1U7_RS19355 | -
LARGNAT: L-arogenate:2-oxoglutarate aminotransferase | L-Arogenate + Oxaloacetate ⇌ L-aspartate + Prephenate | cytosol | 2.6.1.57 | 1182674.3.1780_21.peg or 1182674.3.1874_21.peg or 1182674.3.2991_20.peg or 1182674.3.3618_21.peg or 1182674.3.4014_21.peg or 1182674.3.499_16.peg | -
PPNDH: prephenate dehydratase | H+ + Prephenate → CO2 + H2O + keto-phenylpyruvate | cytosol | 4.2.1.51 | 1182674.3.3580_10_13.peg | -
QUI3OR: L-quinate:NADP+ 3-oxidoreductase | NADP+ + Quinate ⇌ 3-Dehydroquinate + H+ + NADPH | cytosol | - | WP_000383469.1 | -
QUI5OR: Quinate:NAD+ 5-oxidoreductase | NAD+ + Quinate ⇌ 3-Dehydroquinate + H+ + NADH | cytosol | - | WP_000383469.1 | -
PACCOAL: Phenylacetate Coenzyme A Ligase | ATP + CoA + phenylacetate → AMP + phenylacetyl-CoA(4-) + Diphosphate | cytosol | 6.2.1.30 | - | -
PHACOAO: predicted multicomponent oxygenase/reductase subunit for phenylacetic acid degradation | H2O + O2 + phenylacetyl-CoA(4-) → cis-dihydrodiol derivative of phenylacetyl-CoA | cytosol | 1.14.13.149 | - | -
KACOAT2: Beta-ketoadipyl-CoA thiolase | CoA + cis-dihydrodiol derivative of phenylacetyl-CoA + H2O → Acetyl-CoA + 3-hydroxyadipyl-CoA | cytosol | 2.3.1.16 | - | -
PHYCBOXL: L-Phenylalanine Carboxy-Lyase | H+ + L-phenylalanine → CO2 + 2-phenylethanamine | cytosol | 4.1.1.28, 4.1.1.53 | WP_001005579.1 or A1U7_RS20745 | -

Genes: 1182674.3.1365_10.peg, 1182674.3.3580_10_13.peg, 1182674.3.3581_10_23.peg, 1182674.3.3352.peg, A1U7_RS03950, A1U7_RS10410, A1U7_RS05720, A1U7_RS15080, WP_000439850.1, A1U7_RS01145, A1U7_RS10470, WP_032140966.1, A1U7_RS02605, 1182674.3.1780_21.peg, 1182674.3.1874_21.peg, 1182674.3.2991_20.peg, 1182674.3.3618_21.peg, 1182674.3.4014_21.peg, 1182674.3.499_16.peg, WP_001005579.1, A1U7_RS20745, A1U7_RS19355, 1182674.3.1760_6.peg, WP_000383469.1, A1U7_RS01660, A1U7_RS10475, WP_000451246.1, 1182674.3.4568_1.peg